AGORA2 Shigella flexneri SFJ17B: Valine, leucine, and isoleucine metabolism
Organism: Shigella flexneri SFJ17B
29 reactions and 28 genes.

1. acyl-CoA dehydrogenase (Isobutiryl-CoA), EC 1.3.8.1
   2 isobutyryl-CoA(4-) + O2 → 2 2-Methylprop-2-enoyl-CoA + 2 H2O  (cytosol)
   Genes: SFJ1713_RS01585

2. dihydroxy-acid dehydratase (2,3-dihydroxy-3-methylbutanoate), EC 4.2.1.9
   (R)-2,3-Dihydroxy-3-methylbutanoate → 3-methyl-2-oxobutanoate + H2O  (cytosol)
   Genes: 754092.3.4032.peg

3. 3-methyl-2-oxobutanoate synthase, EC 2.3.3.13, 4.1.3.12
   3-Carboxy-3-hydroxy-4-methylpentanoate + CoA + H+ ⇌ 3-methyl-2-oxobutanoate + Acetyl-CoA + H2O  (cytosol)
   Genes: 754092.3.121.peg

4. Valine Transaminase, EC 2.6.1.42, 2.6.1.6
   2-Oxoglutarate + L-valine ⇌ 3-methyl-2-oxobutanoate + L-glutamate  (cytosol)
   Genes: 754092.3.4033_18.peg

5. Valine-pyruvate aminotransferase, reversible, EC 2.6.1.66
   Pyruvate + L-valine ⇌ 3-methyl-2-oxobutanoate + L-alanine  (cytosol)
   Genes: 754092.3.4289.peg

6. Isoleucine Transaminase, EC 2.6.1.42
   2-Oxoglutarate + L-isoleucine ⇌ 3-methyl-2-oxopentanoate + L-glutamate  (cytosol)
   Genes: 754092.3.4033_18.peg

7. 2-oxoisovalerate dehydrogenase (acylating; 3-methyl-2-oxopentanoate), EC 1.2.1.25
   3-methyl-2-oxopentanoate + CoA + NAD+ → 2-methylbutanoyl-CoA(4-) + CO2 + NADH  (cytosol)

8. (S)-2-methylbutanoyl-CoA:oxygen 2,3-oxidoreductase, EC 1.3.8.1
   2 2-methylbutanoyl-CoA(4-) + O2 → 2 2-methylcrotonoyl-CoA(4-) + 2 H2O  (cytosol)
   Genes: SFJ1713_RS01585

9. Leucine Transaminase, EC 2.6.1.42, 2.6.1.6, 2.6.1.67
   2-Oxoglutarate + L-leucine ⇌ 4-methyl-2-oxopentanoate + L-glutamate  (cytosol)
   Genes: 754092.3.4033_18.peg

10. 2-oxoisovalerate dehydrogenase (acylating; 4-methyl-2-oxopentaoate), EC 1.2.1.25
   4-methyl-2-oxopentanoate + CoA + NAD+ ⇌ CO2 + Isovaleryl-CoA + NADH  (cytosol)

11. 3 hydroxyisobutyrate dehydrogenase, EC 1.1.1.31
   3-hydroxy-2-methylpropanoate + NAD+ → 2-methyl-3-oxopropanoate + H+ + NADH  (cytosol)
   Genes: SFJ1713_RS13850 or SFJ1713_RS20040

12. (2R,3S)-3-methylmalate:NAD+ oxidoreductase
   D-erythro-3-Methylmalate + NAD+ → 2-Oxobutanoate + CO2 + NADH  (cytosol)
   Genes: 754092.3.120.peg

13. (S)-2-Aceto-2-hydroxybutanoate pyruvate-lyase (carboxylating), EC 2.2.1.6
   2-Oxobutanoate + Hydroxy ethyl Thiamin diphosphate ⇌ (S)-2-Aceto-2-hydroxybutanoate + Thiamine diphosphate  (cytosol)
   Genes: 754092.3.124_6.peg or 754092.3.125_7.peg or 754092.3.4034_7.peg or 754092.3.4035_6.peg or 754092.3.4058_7.peg or 754092.3.4059_6.peg

14. (S)-2-Aceto-2-hydroxybutanoate isomerase, EC 1.1.1.86, 5.4.99.3
   (S)-2-Aceto-2-hydroxybutanoate ⇌ (R)-3-Hydroxy-3-methyl-2-oxopentanoate  (cytosol)
   Genes: SFJ1713_RS20415

15. (R)-2,3-Dihydroxy-3-methylpentanoate:NADP+ oxidoreductase, EC 1.1.1.86
   (R)-2,3-Dihydroxy-3-methylpentanoate + NADP+ ⇌ (R)-3-Hydroxy-3-methyl-2-oxopentanoate + H+ + NADPH  (cytosol)
   Genes: SFJ1713_RS20415

16. ketol-acid reductoisomerase (2-Acetolactate), EC 1.1.1.86
   (S)-2-Aceto-2-hydroxybutanoate + H+ + NADPH ⇌ (R)-2,3-Dihydroxy-3-methylpentanoate + NADP+  (cytosol)
   Genes: 754092.3.4029.peg

17. Dihydroxy-acid dehydratase (2,3-dihydroxy-3-methylpentanoate), EC 4.2.1.9
   (R)-2,3-Dihydroxy-3-methylpentanoate → 3-methyl-2-oxopentanoate + H2O  (cytosol)
   Genes: 754092.3.4032.peg

18. pyruvatethiamin diphosphate acetaldehydetransferase, EC 2.2.1.6
   H+ + Pyruvate + Thiamine diphosphate → CO2 + Hydroxy ethyl Thiamin diphosphate  (cytosol)
   Genes: ((SFJ1713_RS20600 or SFJ1713_RS00645 or SFJ1713_RS20440) and (SFJ1713_RS20445 or SFJ1713_RS00640 or SFJ1713_RS20605)) or SFJ1713_RS00180

19. 2-Acetolactate pyruvate-lyase (carboxylating), EC 2.2.1.6
   (S)-2-Acetolactate + Thiamine diphosphate ⇌ Hydroxy ethyl Thiamin diphosphate + Pyruvate  (cytosol)
   Genes: 754092.3.124_6.peg or 754092.3.125_7.peg or 754092.3.4034_7.peg or 754092.3.4035_6.peg or 754092.3.4058_7.peg or 754092.3.4059_6.peg

20. Lipoamide synthase, EC 1.2.4.1
   S-Acetyldihydrolipoamide + Thiamine diphosphate → Hydroxy ethyl Thiamin diphosphate + lipoamide  (cytosol)
   Genes: SFJ1713_RS00180

21. 3-isopropylmalate dehydrogenase (EC 1.1.1.85)
   3-Carboxy-2-hydroxy-4-methylpentanoate + NAD+ ⇌ 3-Carboxy-4-methyl-2-oxopentanoate + H+ + NADH  (cytosol)
   Genes: 754092.3.120.peg

22. 2-Oxo-4-methyl-3-carboxypentanoate decarboxylation, EC 1.1.1.85
   3-Carboxy-4-methyl-2-oxopentanoate + H+ → 4-methyl-2-oxopentanoate + CO2  (cytosol)

23. 3-isopropylmalate dehydratase, EC 4.2.1.33
   3-Carboxy-2-hydroxy-4-methylpentanoate ⇌ 2-Isopropylmaleate + H2O  (cytosol)
   Genes: 754092.3.118_16.peg or 754092.3.119_15.peg

24. 2-isopropylmalate hydratase, EC 4.2.1.33
   2-Isopropylmaleate + H2O ⇌ 3-Carboxy-3-hydroxy-4-methylpentanoate  (cytosol)
   Genes: 754092.3.118_16.peg or 754092.3.119_15.peg

25. ketol-acid reductoisomerase (2,3-dihydroxy-3-methylbutanoate), EC 1.1.1.86
   (R)-2,3-Dihydroxy-3-methylbutanoate + NADP+ ⇌ (S)-2-Acetolactate + H+ + NADPH  (cytosol)
   Genes: 754092.3.4029.peg

26. (S)-2-Acetolactate isomerase, EC 5.4.99.3, 1.1.1.86
   (S)-2-Acetolactate ⇌ 2-Oxo-3-hydroxyisovalerate  (cytosol)
   Genes: 754092.3.4029.peg

27. ketol-acid reductoisomerase (2,3-dihydroxy-3-methylbutanoate), EC 1.1.1.86
   (R)-2,3-Dihydroxy-3-methylbutanoate + NADP+ ⇌ 2-Oxo-3-hydroxyisovalerate + H+ + NADPH  (cytosol)
   Genes: 754092.3.4029.peg

28. 2-Methylacetyl-CoA thiolase, EC 2.3.1.16
   2-methylacetoacetyl-CoA(4-) + CoA → Acetyl-CoA + Propanoyl-CoA  (cytosol)
   Genes: SFJ1713_RS20045 or SFJ1713_RS13855

29. Methylmalonyl Coenzyme A Decarboxylase, EC 4.1.1.9
   H+ + (S)-methylmalonyl-CoA(5-) → CO2 + Propanoyl-CoA  (cytosol)
   Genes: SFJ1713_RS16850

Genes: SFJ1713_RS20415, 754092.3.121.peg, 754092.3.124_6.peg, 754092.3.125_7.peg, 754092.3.4034_7.peg, 754092.3.4035_6.peg, 754092.3.4058_7.peg, 754092.3.4059_6.peg, SFJ1713_RS20600, SFJ1713_RS00645, SFJ1713_RS20440, SFJ1713_RS20445, SFJ1713_RS00640, SFJ1713_RS20605, SFJ1713_RS00180, SFJ1713_RS01585, 754092.3.4029.peg, 754092.3.4032.peg, SFJ1713_RS13850, SFJ1713_RS20040, 754092.3.4033_18.peg, 754092.3.120.peg, 754092.3.118_16.peg, 754092.3.119_15.peg, SFJ1713_RS20045, SFJ1713_RS13855, SFJ1713_RS16850, 754092.3.4289.peg